Arginine and proline metabolism in Prevotella timonensis 4401737 = DSM 22865 = JCM 15640
Subsystem of AGORA 1.03 Prevotella timonensis 4401737 = DSM 22865 = JCM 15640, a genome-scale metabolic model of Prevotella timonensis 4401737 = DSM 22865 = JCM 15640. It holds 13 reactions and 10 genes.

reaction | equation | compartment | EC | gene rule | PMID
1-Pyrroline-4-hydroxy-2-carboxylate aminohydrolase (decyclizing) | 1-Pyrroline-4-hydroxy-2-carboxylate + H2O + H+ ⇌ 2,5-Dioxopentanoate + Ammonium | cytosol | - | g.207241.CDS.1169 | -
5-deoxyadenosine nuclosidase | 5-Deoxyadenosine + H2O → 5-deoxyribose + Adenine | cytosol | - | - | -
N-acetylornithine carbamoyltransferase | N(2)-acetyl-L-ornithine + Carbamoyl phosphate → N-Acetyl-L-citrulline + phosphate | cytosol | - | g.207241.CDS.663 | -
arginine decarboxylase | L-argininium(1+) + H+ → agmatinium(2+) + CO2 | cytosol | 4.1.1.19 | g.207241.CDS.1053 | -
Agmantine deiminase | agmatinium(2+) + H2O → N-Carbamoylputrescine + Ammonium | cytosol | - | g.207241.CDS.1209 | -
N-Carbamoylputrescine amidase | H2O + 2 H+ + N-Carbamoylputrescine → CO2 + Ammonium + Putrescine | cytosol | - | g.207241.CDS.1746 | -
L-Erythro-4-Hydroxyglutamate:2-Oxoglutarate Aminotransferase | 2-Oxoglutarate + erythro-4-hydroxy-L-glutamate(1-) → 4-hydroxy-2-oxoglutarate(2-) + L-glutamate(1-) | cytosol | 2.6.1.23 | g.207241.CDS.251 or g.207241.CDS.993 or g.207241.CDS.2183 | -
gamma-glutamyl-gamma aminobutyric acid dehydrogenase | gamma-glutamyl-gamma-butyraldehyde + H2O + NADP+ ⇌ gamma-glutamyl-gamma aminobutyric acid + 2 H+ + NADPH | cytosol | 1.2.1.- | g.207241.CDS.653 | -
Gamma-glutamyl-gamma aminobutyric acid dehydrogenase, NAD | gamma-glutamyl-gamma-butyraldehyde + H2O + NAD+ ⇌ gamma-glutamyl-gamma aminobutyric acid + 2 H+ + NADH | cytosol | - | g.207241.CDS.653 | -
methylthioadenosine nucleosidase | 5-Methylthioadenosine + H2O → 5-Methylthio-D-ribose + Adenine | cytosol | 3.2.2.16, 3.2.2.9 | g.207241.CDS.2303 and g.207241.CDS.2303 | -
putative succinylornthine synthesis (hypothetical reaction) | Ornithine + Succinate → H2O + N2-Succinyl-L-ornithine | cytosol | - | - | -
N-succinyl-L-ornithine transcarbamylase | Carbamoyl phosphate + N2-Succinyl-L-ornithine → phosphate + N-succinyl-L-citrulline | cytosol | - | - | -
N-succinyl-L-citrulline desuccinylase (spontaneous) | H2O + N-succinyl-L-citrulline → L-citrulline + H+ + Succinate | cytosol | - | - | -

Genes: g.207241.CDS.1169, g.207241.CDS.663, g.207241.CDS.1209, g.207241.CDS.1053, g.207241.CDS.251, g.207241.CDS.993, g.207241.CDS.2183, g.207241.CDS.653, g.207241.CDS.2303, g.207241.CDS.1746